Exchange and demand reactions in Bifidobacterium longum NCC2705
Subsystem of Bifidobacterium_longum_NCC2705_SEED_model (dengxiao01/model_contorl), a genome-scale metabolic model of Bifidobacterium longum NCC2705. It holds 25 reactions.

Boundary reactions, extracellular region, both ways: H(+); L-arabinose; L-alanylglycine; Ala L Thr L; L-alanyl-L-aspartate; L-alanyl-L-glutamine; Ala L glu L; L-alanyl-L-leucine; Gly asn L; glycyl-L-glutamine; Gly glu L; glycyl-L-methionine; Gly pro L; Gly-Leu; Met L ala L; L methionine R oxide; L-methionine S-oxide; D-fructose; L-leucine; Gly-Asp; Gly-Phe; L-alanyl-L-histidine; Gly-Cys; Gly-Tyr.

Boundary reactions, cytoplasm, both ways: BIOMASS.